Metabolic pathways - Ectopseudomonas mendocina NK-01 (part 5 of 9)
KEGG pathway pmk01100
Organism: Ectopseudomonas mendocina NK-01 (Prokaryotes > Bacteria > other Gammaproteobacteria > Ectopseudomonas)
Genes are placed on KEGG's reference pathway by orthology. The organism may not use every step.

Cobalamin biosynthesis, anaerobic, uroporphyrinogen III => sirohydrochlorin => cobyrinate a,c-diamide (module M00924, partly present)
Step 13: Cobyrinate <=> Cob(II)yrinate a,c diamide. Cobyrinate + 2 L-Glutamine + 2 ATP + 2 H2O <=> Cob(II)yrinate a,c diamide + 2 L-Glutamate + 2 ADP + 2 Orthophosphate (R05815, EC 6.3.5.11). Catalysed by cobyrinic acid a,c-diamide synthase: MDS_3111.

Pentose phosphate pathway (Pentose phosphate cycle) (module M00004, partly present)
Step 1: beta-D-Glucose 6-phosphate <=> D-Glucono-1,5-lactone 6-phosphate. Reaction R02736 (MDS_3422, MDS_4830), as in step 1 of module M00008. Alternatively: beta-D-Glucose 6-phosphate + NAD+ <=> D-Glucono-1,5-lactone 6-phosphate + NADH + H+ (R10907, EC 1.1.1.363). Catalysed by glucose-6-phosphate 1-dehydrogenase: MDS_3422, MDS_4830.
Step 2: D-Glucono-1,5-lactone 6-phosphate <=> 6-Phospho-D-gluconate. Reaction R02035 (MDS_3421), as in step 2 of module M00008.
Step 3: 6-Phospho-D-gluconate <=> D-Ribulose 5-phosphate. Reaction R01528 or R10221. No gene is listed for this step.
Step 4: D-Ribulose 5-phosphate <=> D-Xylulose 5-phosphate. Reaction R01529 (MDS_4333), as in step 4 of module M00007.
Step 5: From the product of step 3: D-Ribulose 5-phosphate <=> D-Ribose 5-phosphate. Reaction R01056 (MDS_4554), as in step 5 of module M00007.
Step 6: D-Ribose 5-phosphate + D-Xylulose 5-phosphate <=> Sedoheptulose 7-phosphate + D-Glyceraldehyde 3-phosphate. Reaction R01641 (MDS_0492, MDS_1706, MDS_1707), as in step 3 of module M00007.
Step 7: Sedoheptulose 7-phosphate + D-Glyceraldehyde 3-phosphate <=> D-Erythrose 4-phosphate + D-Fructose 6-phosphate. Reaction R08575 (MDS_2966), as in step 2 of module M00007.
Step 8: D-Erythrose 4-phosphate + D-Xylulose 5-phosphate <=> D-Fructose 6-phosphate + D-Glyceraldehyde 3-phosphate. Reaction R01067 (MDS_0492, MDS_1706, MDS_1707), as in step 1 of module M00007.
Step 9: D-Fructose 6-phosphate <=> alpha-D-Glucose 6-phosphate. alpha-D-Glucose 6-phosphate <=> D-Fructose 6-phosphate (R13199, EC 5.3.1.9). Catalysed by glucose-6-phosphate isomerase: MDS_3898.
Step 10: alpha-D-Glucose 6-phosphate <=> beta-D-Glucose 6-phosphate (R02739, EC 5.1.3.15, 5.3.1.9). Catalysed by glucose-6-phosphate 1-epimerase: MDS_0112; glucose-6-phosphate isomerase: MDS_3898.

KDO2-lipid A biosynthesis, Raetz pathway, LpxL-LpxM type (module M00060, partly present)
Step 1: UDP-N-acetyl-alpha-D-glucosamine <=> UDP-3-O-(3-hydroxytetradecanoyl)-N-acetylglucosamine. (3R)-3-Hydroxytetradecanoyl-[acyl-carrier protein] + UDP-N-acetyl-alpha-D-glucosamine <=> Acyl-carrier protein + UDP-3-O-(3-hydroxytetradecanoyl)-N-acetylglucosamine (R04567, EC 2.3.1.129). Catalysed by UDP-N-acetylglucosamine acyltransferase: MDS_3318.
Step 2: UDP-3-O-(3-hydroxytetradecanoyl)-N-acetylglucosamine <=> UDP-3-O-(3-hydroxytetradecanoyl)-D-glucosamine. UDP-3-O-(3-hydroxytetradecanoyl)-N-acetylglucosamine + H2O <=> UDP-3-O-(3-hydroxytetradecanoyl)-D-glucosamine + Acetate (R04587, EC 3.5.1.108). Catalysed by UDP-3-O-[3-hydroxymyristoyl] N-acetylglucosamine deacetylase: MDS_1016.
Step 3: UDP-3-O-(3-hydroxytetradecanoyl)-D-glucosamine <=> UDP-2,3-bis(3-hydroxytetradecanoyl)glucosamine. UDP-3-O-(3-hydroxytetradecanoyl)-D-glucosamine + (3R)-3-Hydroxytetradecanoyl-[acyl-carrier protein] <=> UDP-2,3-bis(3-hydroxytetradecanoyl)glucosamine + Acyl-carrier protein (R04550, EC 2.3.1.191). Catalysed by UDP-3-O-[3-hydroxymyristoyl] glucosamine N-acyltransferase: MDS_3320.
Step 4: UDP-2,3-bis(3-hydroxytetradecanoyl)glucosamine <=> Lipid X. UDP-2,3-bis(3-hydroxytetradecanoyl)glucosamine + H2O <=> UMP + Lipid X (R04549, EC 3.6.1.54). Catalysed by UDP-2,3-diacylglucosamine hydrolase: MDS_2131.
Step 5: UDP-2,3-bis(3-hydroxytetradecanoyl)glucosamine + Lipid X <=> Lipid A disaccharide. UDP-2,3-bis(3-hydroxytetradecanoyl)glucosamine + Lipid X <=> UDP + Lipid A disaccharide (R04606, EC 2.4.1.182). Catalysed by lipid-A-disaccharide synthase: MDS_3317.
Step 6: Lipid A disaccharide <=> 2,3,2'3'-Tetrakis(3-hydroxytetradecanoyl)-D-glucosaminyl-1,6-beta-D-glucosamine 1,4'-bisphosphate. ATP + Lipid A disaccharide <=> ADP + 2,3,2'3'-Tetrakis(3-hydroxytetradecanoyl)-D-glucosaminyl-1,6-beta-D-glucosamine 1,4'-bisphosphate (R04657, EC 2.7.1.130). Catalysed by tetraacyldisaccharide 4'-kinase: MDS_1668.
Step 7: 2,3,2'3'-Tetrakis(3-hydroxytetradecanoyl)-D-glucosaminyl-1,6-beta-D-glucosamine 1,4'-bisphosphate <=> 3-Deoxy-D-manno-octulosonyl-lipid IV(A). 2,3,2'3'-Tetrakis(3-hydroxytetradecanoyl)-D-glucosaminyl-1,6-beta-D-glucosamine 1,4'-bisphosphate + CMP-3-deoxy-D-manno-octulosonate <=> 3-Deoxy-D-manno-octulosonyl-lipid IV(A) + CMP (R04658, EC 2.4.99.12). Catalysed by 3-deoxy-D-manno-octulosonic-acid transferase: MDS_0685.
Step 8: 3-Deoxy-D-manno-octulosonyl-lipid IV(A) <=> KDO2-lipid IVA. 3-Deoxy-D-manno-octulosonyl-lipid IV(A) + CMP-3-deoxy-D-manno-octulosonate <=> KDO2-lipid IVA + CMP (R05074, EC 2.4.99.13). Catalysed by 3-deoxy-D-manno-octulosonic-acid transferase: MDS_0685.
Step 9: KDO2-lipid IVA <=> Lauroyl-KDO2-lipid IV(A). Dodecanoyl-[acyl-carrier protein] + KDO2-lipid IVA <=> Lauroyl-KDO2-lipid IV(A) + Acyl-carrier protein (R05146, EC 2.3.1.241). Catalysed by Kdo2-lipid IVA lauroyltransferase/acyltransferase: MDS_0045, MDS_1270.
Step 10: Lauroyl-KDO2-lipid IV(A) <=> KDO2-lipid A. Reaction R05075. No gene is listed for this step.

Reductive citrate cycle (Arnon-Buchanan cycle) (module M00173, partly present)
Step 1: Acetyl-CoA <=> Pyruvate. Reaction R01196 or R10866. No gene is listed for this step.
Step 2: Pyruvate <=> Phosphoenolpyruvate. ATP + Pyruvate + H2O <=> AMP + Phosphoenolpyruvate + Orthophosphate (R00199, EC 2.7.9.2). Catalysed by pyruvate, water dikinase: MDS_2635.
Step 3: Phosphoenolpyruvate <=> Oxaloacetate. Orthophosphate + Oxaloacetate <=> H2O + Phosphoenolpyruvate + CO2 (R00345, EC 4.1.1.31). Catalysed by phosphoenolpyruvate carboxylase: MDS_3687.
- Alternative to steps 2-3: Pyruvate <=> Oxaloacetate. ATP + Pyruvate + HCO3- <=> ADP + Orthophosphate + Oxaloacetate (R00344, EC 6.4.1.1). Catalysed by pyruvate carboxylase subunit A: MDS_4823; pyruvate carboxylase subunit B: MDS_4822.
Step 4: Oxaloacetate <=> (S)-Malate. Reaction R00342. No gene is listed for this step.
Step 5: (S)-Malate <=> Fumarate. Reaction R01082 (MDS_3557, MDS_3157), as in step 9 of module M00009.
Step 6: Fumarate <=> Succinate. Reaction R02164 (MDS_2258, MDS_2259, MDS_2256, MDS_2257), as in step 8 of module M00009.
Step 7: Succinate <=> Succinyl-CoA. Reaction R00405 (MDS_2264, MDS_2263), as in step 7 of module M00009.
Step 8: Succinyl-CoA <=> 2-Oxoglutarate. Reaction R01197. No gene is listed for this step.
Step 9: 2-Oxoglutarate <=> Isocitrate. Reaction R00267 (MDS_2373, MDS_2374), as in step 3 of module M00009.
Step 10: Isocitrate <=> cis-Aconitate. Reaction R01900 (MDS_2127, MDS_2995), as in step 2 of module M00009.
Step 11: cis-Aconitate <=> Citrate. Reaction R01325 (MDS_2127, MDS_2995), as in step 2 of module M00009.
Step 12: Citrate <=> (3S)-Citryl-CoA. Reaction R01322. No gene is listed for this step.
Step 13: (3S)-Citryl-CoA <=> Oxaloacetate + Acetyl-CoA. Reaction R00354. No gene is listed for this step.

Phenylacetate degradation, phenylaxetate => acetyl-CoA/succinyl-CoA (module M00878, partly present)
Step 1: Phenylacetic acid <=> Phenylacetyl-CoA. ATP + Phenylacetic acid + CoA <=> AMP + Diphosphate + Phenylacetyl-CoA (R02539, EC 6.2.1.30). Catalysed by phenylacetate-CoA ligase: MDS_2866.
Step 2: Phenylacetyl-CoA <=> 2-(1,2-Epoxy-1,2-dihydrophenyl)acetyl-CoA. Phenylacetyl-CoA + Oxygen + NADPH + H+ <=> 2-(1,2-Epoxy-1,2-dihydrophenyl)acetyl-CoA + H2O + NADP+ (R09838, EC 1.14.13.149). Catalysed by ring-1,2-phenylacetyl-CoA epoxidase subunit PaaA: MDS_2867; ring-1,2-phenylacetyl-CoA epoxidase subunit PaaB: MDS_2868; ring-1,2-phenylacetyl-CoA epoxidase subunit PaaC: MDS_2869; ring-1,2-phenylacetyl-CoA epoxidase subunit PaaD: MDS_2870; ring-1,2-phenylacetyl-CoA epoxidase subunit PaaE: MDS_2871.
Step 3: 2-(1,2-Epoxy-1,2-dihydrophenyl)acetyl-CoA <=> 2-Oxepin-2(3H)-ylideneacetyl-CoA (R09837, EC 5.3.3.18). Catalysed by 2-(1,2-epoxy-1,2-dihydrophenyl)acetyl-CoA isomerase: MDS_2862.
Step 4: 2-Oxepin-2(3H)-ylideneacetyl-CoA <=> 3-Oxo-5,6-dehydrosuberyl-CoA semialdehyde. 2-Oxepin-2(3H)-ylideneacetyl-CoA + H2O <=> 3-Oxo-5,6-dehydrosuberyl-CoA semialdehyde (R09836, EC 3.3.2.12). Catalysed by oxepin-CoA hydrolase / 3-oxo-5,6-dehydrosuberyl-CoA semialdehyde dehydrogenase: MDS_2874.
Step 5: 3-Oxo-5,6-dehydrosuberyl-CoA semialdehyde <=> 3-Oxo-5,6-dehydrosuberyl-CoA. 3-Oxo-5,6-dehydrosuberyl-CoA semialdehyde + NADP+ + H2O <=> 3-Oxo-5,6-dehydrosuberyl-CoA + NADPH + H+ (R09820, EC 1.2.1.91). Catalysed by oxepin-CoA hydrolase / 3-oxo-5,6-dehydrosuberyl-CoA semialdehyde dehydrogenase: MDS_2874.
Step 6: 3-Oxo-5,6-dehydrosuberyl-CoA <=> 5-Carboxy-2-pentenoyl-CoA. 3-Oxo-5,6-dehydrosuberyl-CoA + CoA <=> 5-Carboxy-2-pentenoyl-CoA + Acetyl-CoA (R09839, EC 2.3.1.223). Catalysed by 2-(1,2-epoxy-1,2-dihydrophenyl)acetyl-CoA isomerase: MDS_2862.
Step 7: 5-Carboxy-2-pentenoyl-CoA <=> (3S)-3-Hydroxyadipyl-CoA. 5-Carboxy-2-pentenoyl-CoA + H2O <=> (3S)-3-Hydroxyadipyl-CoA (R06942, EC 4.2.1.17). Catalysed by enoyl-CoA hydratase: MDS_2861; 3-hydroxyacyl-CoA dehydrogenase / enoyl-CoA hydratase / 3-hydroxybutyryl-CoA epimerase: MDS_2116; 3-hydroxyacyl-CoA dehydrogenase / enoyl-CoA hydratase / 3-hydroxybutyryl-CoA epimerase / enoyl-CoA isomerase: MDS_1633.
Step 8: (3S)-3-Hydroxyadipyl-CoA <=> 3-Oxoadipyl-CoA. (3S)-3-Hydroxyadipyl-CoA + NAD+ <=> 3-Oxoadipyl-CoA + NADH + H+ (R06941, EC 1.1.1.157, 1.1.1.35). Catalysed by 3-hydroxybutyryl-CoA dehydrogenase: MDS_2863; 3-hydroxyacyl-CoA dehydrogenase / enoyl-CoA hydratase / 3-hydroxybutyryl-CoA epimerase: MDS_2116; 3-hydroxyacyl-CoA dehydrogenase / enoyl-CoA hydratase / 3-hydroxybutyryl-CoA epimerase / enoyl-CoA isomerase: MDS_1633.
Step 9: 3-Oxoadipyl-CoA <=> Succinyl-CoA. Succinyl-CoA + Acetyl-CoA <=> CoA + 3-Oxoadipyl-CoA (R00829, EC 2.3.1.16). Catalysed by acetyl-CoA acyltransferase: MDS_1634, MDS_3526.

Methionine biosynthesis, aspartate => homoserine => methionine (module M00017, partly present)
Step 1: L-Aspartate <=> 4-Phospho-L-aspartate. Reaction R00480 (MDS_1756), as in step 1 of module M00016.
Step 2: 4-Phospho-L-aspartate <=> L-Aspartate 4-semialdehyde. Reaction R02291 (MDS_1998), as in step 2 of module M00016.
Step 3: L-Aspartate 4-semialdehyde <=> L-Homoserine. Reaction R01773 (MDS_3715), as in step 3 of module M00018. Alternatively: Reaction R01775 (MDS_3715), as in step 3 of module M00018.
Step 4: L-Homoserine <=> O-Succinyl-L-homoserine. Succinyl-CoA + L-Homoserine <=> CoA + O-Succinyl-L-homoserine (R01777, EC 2.3.1.46). Catalysed by homoserine O-acetyltransferase/O-succinyltransferase: MDS_4481.
Step 5: O-Succinyl-L-homoserine <=> L-Cystathionine. Reaction R03260. No gene is listed for this step.
Step 6: From the product of step 3: L-Homoserine <=> O-Phospho-L-homoserine. Reaction R01771 (MDS_2653, MDS_0168), as in step 4 of module M00018.
Step 7: O-Phospho-L-homoserine <=> L-Cystathionine. Reaction R13363. No gene is listed for this step.
Step 8: L-Cystathionine <=> L-Homocysteine. Reaction R01286. No gene is listed for this step.
Step 9: L-Homocysteine <=> L-Methionine. 5-Methyltetrahydrofolate + L-Homocysteine <=> Tetrahydrofolate + L-Methionine (R00946, EC 2.1.1.13). Catalysed by 5-methyltetrahydrofolate--homocysteine methyltransferase: MDS_2560. Alternatively: 5-Methyltetrahydropteroyltri-L-glutamate + L-Homocysteine <=> Tetrahydropteroyltri-L-glutamate + L-Methionine (R04405, EC 2.1.1.14). Catalysed by 5-methyltetrahydropteroyltriglutamate--homocysteine methyltransferase: MDS_3162.

C5 isoprenoid biosynthesis, non-mevalonate pathway (module M00096, partly present)
Step 1: D-Glyceraldehyde 3-phosphate + Pyruvate <=> 1-Deoxy-D-xylulose 5-phosphate. Pyruvate + D-Glyceraldehyde 3-phosphate <=> 1-Deoxy-D-xylulose 5-phosphate + CO2 (R05636, EC 2.2.1.7). Catalysed by 1-deoxy-D-xylulose-5-phosphate synthase: MDS_4224.
Step 2: 1-Deoxy-D-xylulose 5-phosphate <=> 2-C-Methyl-D-erythritol 4-phosphate. 2-C-Methyl-D-erythritol 4-phosphate + NADP+ <=> 1-Deoxy-D-xylulose 5-phosphate + NADPH + H+ (R05688, EC 1.1.1.267). Catalysed by 1-deoxy-D-xylulose-5-phosphate reductoisomerase: MDS_3324.
Step 3: 2-C-Methyl-D-erythritol 4-phosphate <=> 4-(Cytidine 5'-diphospho)-2-C-methyl-D-erythritol. 2-C-Methyl-D-erythritol 4-phosphate + CTP <=> 4-(Cytidine 5'-diphospho)-2-C-methyl-D-erythritol + Diphosphate (R05633, EC 2.7.7.60). Catalysed by 2-C-methyl-D-erythritol 4-phosphate cytidylyltransferase: MDS_3308.
Step 4: 4-(Cytidine 5'-diphospho)-2-C-methyl-D-erythritol <=> 2-Phospho-4-(cytidine 5'-diphospho)-2-C-methyl-D-erythritol. 4-(Cytidine 5'-diphospho)-2-C-methyl-D-erythritol + ATP <=> 2-Phospho-4-(cytidine 5'-diphospho)-2-C-methyl-D-erythritol + ADP (R05634, EC 2.7.1.148). Catalysed by 4-diphosphocytidyl-2-C-methyl-D-erythritol kinase: MDS_1115.
Step 5: 2-Phospho-4-(cytidine 5'-diphospho)-2-C-methyl-D-erythritol <=> 2-C-Methyl-D-erythritol 2,4-cyclodiphosphate. 2-Phospho-4-(cytidine 5'-diphospho)-2-C-methyl-D-erythritol <=> 2-C-Methyl-D-erythritol 2,4-cyclodiphosphate + CMP (R05637, EC 4.6.1.12). Catalysed by 2-C-methyl-D-erythritol 2,4-cyclodiphosphate synthase: MDS_3303.
Step 6: 2-C-Methyl-D-erythritol 2,4-cyclodiphosphate <=> 1-Hydroxy-2-methyl-2-butenyl 4-diphosphate. 2-C-Methyl-D-erythritol 2,4-cyclodiphosphate + 2 Reduced ferredoxin <=> 1-Hydroxy-2-methyl-2-butenyl 4-diphosphate + H2O + 2 Oxidized ferredoxin (R08689, EC 1.17.7.1). Catalysed by (E)-4-hydroxy-3-methylbut-2-enyl-diphosphate synthase: MDS_3765. Alternatively: 1-Hydroxy-2-methyl-2-butenyl 4-diphosphate + H2O + Oxidized flavodoxin <=> 2-C-Methyl-D-erythritol 2,4-cyclodiphosphate + Reduced flavodoxin (R10859, EC 1.17.7.3). Catalysed by (E)-4-hydroxy-3-methylbut-2-enyl-diphosphate synthase: MDS_3765.
Step 7: 1-Hydroxy-2-methyl-2-butenyl 4-diphosphate <=> Isopentenyl diphosphate. 1-Hydroxy-2-methyl-2-butenyl 4-diphosphate + 2 Reduced ferredoxin + 2 H+ <=> Isopentenyl diphosphate + 2 Oxidized ferredoxin + H2O (R05884, EC 1.17.7.4). Catalysed by 4-hydroxy-3-methylbut-2-en-1-yl diphosphate reductase: MDS_1044.
Step 8: Isopentenyl diphosphate <=> Dimethylallyl diphosphate. Reaction R01123. No gene is listed for this step.

Lysine degradation, bacteria, L-lysine => glutarate => succinate/acetyl-CoA (module M00957, partly present)
Step 1: L-Lysine <=> 5-Aminopentanamide. Reaction R00449. No gene is listed for this step.
Step 2: 5-Aminopentanamide <=> 5-Aminopentanoate. Reaction R02273. No gene is listed for this step.
Step 3: 5-Aminopentanoate <=> 5-Oxopentanoate. 5-Aminopentanoate + 2-Oxoglutarate <=> 5-Oxopentanoate + L-Glutamate (R02274, EC 2.6.1.48). Catalysed by 5-aminovalerate/4-aminobutyrate aminotransferase: MDS_0286.
Step 4: 5-Oxopentanoate <=> Glutarate. 5-Oxopentanoate + NAD+ + H2O <=> Glutarate + NADH + H+ (R02401, EC 1.2.1.20). Catalysed by succinate-semialdehyde dehydrogenase / glutarate-semialdehyde dehydrogenase: MDS_0285, MDS_4334.
Step 5: Glutarate + 2-Oxoglutarate <=> (S)-2-Hydroxyglutarate + Succinate. Reaction R12216. No gene is listed for this step.
Step 6: (S)-2-Hydroxyglutarate <=> 2-Oxoglutarate. Reaction R12217. No gene is listed for this step.
Step 7: From the product of step 4: Glutarate <=> Glutaryl-CoA. Glutarate + Succinyl-CoA <=> Glutaryl-CoA + Succinate (R13035, EC 2.8.3.-). Catalysed by glutaryl-CoA transferase: MDS_4758.
Step 8: Glutaryl-CoA <=> Crotonoyl-CoA. Glutaryl-CoA + Electron-transferring flavoprotein <=> Crotonoyl-CoA + Reduced electron-transferring flavoprotein + CO2 (R02488, EC 1.3.8.6). Catalysed by glutaryl-CoA dehydrogenase: MDS_4759.
Step 9: Crotonoyl-CoA <=> (S)-3-Hydroxybutanoyl-CoA. Reaction R03026 (MDS_2861, MDS_2116, MDS_1633), as in step 26 of module M00087.
Step 10: (S)-3-Hydroxybutanoyl-CoA <=> Acetoacetyl-CoA. Reaction R01975 (MDS_2116, MDS_1633, MDS_2754), as in step 27 of module M00087.
Step 11: Acetoacetyl-CoA <=> Acetyl-CoA. Reaction R00238 (MDS_0849, MDS_1190, MDS_2115, MDS_2683, MDS_3963, MDS_4125, MDS_1634, MDS_3526), as in step 28 of module M00087.

Thiamine biosynthesis, prokaryotes, AIR (+ DXP/glycine) => TMP/TPP (module M00895, partly present)
Step 1: Sulfur-carrier protein <=> Adenylyl-[sulfur-carrier protein]. Reaction R07459. No gene is listed for this step.
Step 2: Adenylyl-[sulfur-carrier protein] <=> Thiocarboxy-[sulfur-carrier protein]. [Enzyme]-S-sulfanylcysteine + Adenylyl-[sulfur-carrier protein] + Reduced acceptor <=> AMP + Thiocarboxy-[sulfur-carrier protein] + [Enzyme]-cysteine + Acceptor (R07461, EC 2.8.1.4). Catalysed by tRNA uracil 4-sulfurtransferase: MDS_4464.
Step 3: New starting compound: Glycine <=> Iminoglycine. Glycine + Oxygen <=> Iminoglycine + Hydrogen peroxide (R07463, EC 1.4.3.19). Catalysed by glycine oxidase: MDS_1052.
Step 4: 1-Deoxy-D-xylulose 5-phosphate + Iminoglycine + Thiocarboxy-[sulfur-carrier protein] <=> 2-[(2R,5Z)-2-Carboxy-4-methylthiazol-5(2H)-ylidene]ethyl phosphate. 1-Deoxy-D-xylulose 5-phosphate + Iminoglycine + Thiocarboxy-[sulfur-carrier protein] <=> 2-[(2R,5Z)-2-Carboxy-4-methylthiazol-5(2H)-ylidene]ethyl phosphate + Sulfur-carrier protein + 2 H2O (R10247, EC 2.8.1.10). Catalysed by thiazole synthase: MDS_4494.
Step 5: 2-[(2R,5Z)-2-Carboxy-4-methylthiazol-5(2H)-ylidene]ethyl phosphate <=> 2-(2-Carboxy-4-methylthiazol-5-yl)ethyl phosphate. Reaction R09977. No gene is listed for this step.
Step 6: New starting compound: Aminoimidazole ribotide <=> 4-Amino-2-methyl-5-(phosphooxymethyl)pyrimidine. Aminoimidazole ribotide + S-Adenosyl-L-methionine <=> 4-Amino-2-methyl-5-(phosphooxymethyl)pyrimidine + 5'-Deoxyadenosine + L-Methionine + Formate + CO (R03472, EC 4.1.99.17). Catalysed by phosphomethylpyrimidine synthase: MDS_0682.
Step 7: 4-Amino-2-methyl-5-(phosphooxymethyl)pyrimidine <=> 4-Amino-5-hydroxymethyl-2-methylpyrimidine diphosphate. ATP + 4-Amino-2-methyl-5-(phosphooxymethyl)pyrimidine <=> ADP + 4-Amino-5-hydroxymethyl-2-methylpyrimidine diphosphate (R04509, EC 2.7.4.7). Catalysed by hydroxymethylpyrimidine/phosphomethylpyrimidine kinase: MDS_4077.
Step 8: 4-Amino-5-hydroxymethyl-2-methylpyrimidine diphosphate + 2-(2-Carboxy-4-methylthiazol-5-yl)ethyl phosphate <=> Thiamin monophosphate. 4-Amino-5-hydroxymethyl-2-methylpyrimidine diphosphate + 2-(2-Carboxy-4-methylthiazol-5-yl)ethyl phosphate <=> Thiamin monophosphate + Diphosphate + CO2 (R10712, EC 2.5.1.3). Catalysed by thiamine-phosphate pyrophosphorylase: MDS_4078.
Step 9: Thiamin monophosphate <=> Thiamin diphosphate. ATP + Thiamin monophosphate <=> ADP + Thiamin diphosphate (R00617, EC 2.7.4.16). Catalysed by thiamine-monophosphate kinase: MDS_4236.

De novo pyrimidine biosynthesis, glutamine (+ PRPP) => UMP (module M00051, partly present)
Step 1: L-Glutamine <=> Carbamoyl phosphate. 2 ATP + L-Glutamine + HCO3- + H2O <=> 2 ADP + Orthophosphate + L-Glutamate + Carbamoyl phosphate (R00575, EC 6.3.5.5). Catalysed by carbamoyl-phosphate synthase large subunit: MDS_3925; carbamoyl-phosphate synthase small subunit: MDS_3926.
Step 2: Carbamoyl phosphate <=> N-Carbamoyl-L-aspartate. Carbamoyl phosphate + L-Aspartate <=> Orthophosphate + N-Carbamoyl-L-aspartate (R01397, EC 2.1.3.2). Catalysed by aspartate carbamoyltransferase catalytic subunit: MDS_0456.
Step 3: N-Carbamoyl-L-aspartate <=> (S)-Dihydroorotate. (S)-Dihydroorotate + H2O <=> N-Carbamoyl-L-aspartate (R01993, EC 3.5.2.3). Catalysed by dihydroorotase: MDS_0455, MDS_1447.
Step 4: (S)-Dihydroorotate <=> Orotate. (S)-Dihydroorotate + Quinone <=> Orotate + Hydroquinone (R01868, EC 1.3.5.2). Catalysed by dihydroorotate dehydrogenase: MDS_3289.
Step 5: Orotate + 5-Phospho-alpha-D-ribose 1-diphosphate <=> Orotidine 5'-phosphate. Orotidine 5'-phosphate + Diphosphate <=> Orotate + 5-Phospho-alpha-D-ribose 1-diphosphate (R01870, EC 2.4.2.10). Catalysed by orotate phosphoribosyltransferase: MDS_4713.
Step 6: Orotidine 5'-phosphate <=> UMP. Orotidine 5'-phosphate <=> UMP + CO2 (R00965, EC 4.1.1.23). Catalysed by orotidine-5'-phosphate decarboxylase: MDS_2038.

Leucine degradation, leucine => acetoacetate + acetyl-CoA (module M00036, partly present)
Step 1: L-Leucine <=> 4-Methyl-2-oxopentanoate. L-Leucine + 2-Oxoglutarate <=> 4-Methyl-2-oxopentanoate + L-Glutamate (R01090, EC 2.6.1.42). Catalysed by branched-chain amino acid aminotransferase: MDS_0651.
Step 2: 4-Methyl-2-oxopentanoate + Enzyme N6-(lipoyl)lysine => [Dihydrolipoyllysine-residue (2-methylpropanoyl)transferase] S-(3-methylbutanoyl)dihydrolipoyllysine. Reaction R07601 then R07602. No gene is listed for this step.
Step 3: [Dihydrolipoyllysine-residue (2-methylpropanoyl)transferase] S-(3-methylbutanoyl)dihydrolipoyllysine <=> 3-Methylbutanoyl-CoA + Enzyme N6-(dihydrolipoyl)lysine. Reaction R04097. No gene is listed for this step.
Step 4: Enzyme N6-(dihydrolipoyl)lysine <=> Enzyme N6-(lipoyl)lysine. Reaction R07618 (MDS_1155, MDS_2262), as in step 6 of module M00009.
Step 5: From the product of step 3: 3-Methylbutanoyl-CoA <=> 3-Methylcrotonyl-CoA. 3-Methylbutanoyl-CoA + FAD <=> 3-Methylcrotonyl-CoA + FADH2 (R04095, EC 1.3.8.4, 1.3.8.7). Catalysed by acyl-CoA dehydrogenase: MDS_0672, MDS_2067, MDS_2330, MDS_3406; isovaleryl-CoA dehydrogenase: MDS_2688.
Step 6: 3-Methylcrotonyl-CoA <=> 3-Methylglutaconyl-CoA. ATP + 3-Methylcrotonyl-CoA + HCO3- <=> ADP + Orthophosphate + 3-Methylglutaconyl-CoA (R04138, EC 6.4.1.4). Catalysed by 3-methylcrotonyl-CoA carboxylase alpha subunit: MDS_2691; 3-methylcrotonyl-CoA carboxylase beta subunit: MDS_2689.
Step 7: 3-Methylglutaconyl-CoA <=> (S)-3-Hydroxy-3-methylglutaryl-CoA. (S)-3-Hydroxy-3-methylglutaryl-CoA <=> 3-Methylglutaconyl-CoA + H2O (R02085, EC 4.2.1.18). Catalysed by methylglutaconyl-CoA hydratase: MDS_2690.
Step 8: (S)-3-Hydroxy-3-methylglutaryl-CoA <=> Acetoacetate. (S)-3-Hydroxy-3-methylglutaryl-CoA <=> Acetyl-CoA + Acetoacetate (R01360, EC 4.1.3.4). Catalysed by hydroxymethylglutaryl-CoA lyase: MDS_2692, MDS_3401.

Formaldehyde assimilation, serine pathway (module M00346, partly present)
Step 1: Glycine <=> L-Serine. Reaction R00945 (MDS_0862, MDS_0871, MDS_1373, MDS_1559, MDS_4451), as in step 4 of module M00975.
Step 2: L-Serine <=> Hydroxypyruvate. Reaction R00588. No gene is listed for this step.
Step 3: Hydroxypyruvate <=> D-Glycerate. D-Glycerate + NAD+ <=> Hydroxypyruvate + NADH + H+ (R01388, EC 1.1.1.29). Catalysed by glycerate dehydrogenase: MDS_3965.
Step 4: D-Glycerate <=> 2-Phospho-D-glycerate. D-Glycerate + ATP <=> 2-Phospho-D-glycerate + ADP (R08572, EC 2.7.1.165). Catalysed by glycerate 2-kinase: MDS_1496; glycerate 2-kinase: MDS_1904.
Step 5: 2-Phospho-D-glycerate <=> Phosphoenolpyruvate. Reaction R00658 (MDS_3310), as in step 2 of module M00003.
Step 6: Phosphoenolpyruvate <=> Oxaloacetate. Reaction R00345 (MDS_3687), as in step 3 of module M00173.
Step 7: Oxaloacetate <=> (S)-Malate. Reaction R00342. No gene is listed for this step.
Step 8: (S)-Malate <=> L-Malyl-CoA. Reaction R01256. No gene is listed for this step.
Step 9: L-Malyl-CoA <=> Glyoxylate. Reaction R00473. No gene is listed for this step.
Step 10: Glyoxylate <=> Glycine. Reaction R00588. No gene is listed for this step.

Glyoxylate cycle (module M00012, partly present)
Step 1: Acetyl-CoA + Oxaloacetate <=> Citrate. Reaction R00351 (MDS_2255, MDS_2827, MDS_2639), as in step 1 of module M00009.
Step 2: Citrate <=> cis-Aconitate. Reaction R01325 (MDS_2127, MDS_2995), as in step 2 of module M00009.
Step 3: cis-Aconitate <=> Isocitrate. Reaction R01900 (MDS_2127, MDS_2995), as in step 2 of module M00009.
Step 4: Isocitrate <=> Glyoxylate. Isocitrate <=> Succinate + Glyoxylate (R00479, EC 4.1.3.1). Catalysed by isocitrate/methylisocitrate lyase: MDS_2362.
Step 5: Acetyl-CoA + Glyoxylate <=> (S)-Malate. (S)-Malate + CoA <=> Acetyl-CoA + H2O + Glyoxylate (R00472, EC 2.3.3.9). Catalysed by malate synthase: MDS_0213, MDS_4415.
Step 6: (S)-Malate <=> Oxaloacetate. Reaction R00342. No gene is listed for this step.

Trehalose biosynthesis, D-glucose-1P => trehalose (module M00565, partly present)
Step 1: D-Glucose 1-phosphate <=> ADP-glucose. Reaction R00948. No gene is listed for this step.
Step 2: ADP-glucose <=> Amylose. ADP-glucose + Amylose <=> ADP + Amylose (R02421, EC 2.4.1.21). Catalysed by starch synthase: MDS_2457.
Step 3: Amylose <=> Starch (R02110, EC 2.4.1.18). Catalysed by 1,4-alpha-glucan branching enzyme: MDS_2439.
Step 4: Starch <=> Maltodextrin. Starch + n H2O <=> (n+1) Maltodextrin (R11261, EC 3.2.1.68). Catalysed by isoamylase: MDS_2452.
Step 5: Maltodextrin <=> 1-alpha-D-[(1->4)-alpha-D-Glucosyl](n-1)-alpha-D-glucopyranoside (R01824, EC 5.4.99.15). Catalysed by (1->4)-alpha-D-glucan 1-alpha-D-glucosylmutase: MDS_2454.
Step 6: 1-alpha-D-[(1->4)-alpha-D-Glucosyl](n-1)-alpha-D-glucopyranoside <=> alpha,alpha-Trehalose. 1-alpha-D-[(1->4)-alpha-D-Glucosyl](n-1)-alpha-D-glucopyranoside + H2O <=> alpha,alpha-Trehalose + Maltodextrin (R11256, EC 3.2.1.141). Catalysed by maltooligosyltrehalose trehalohydrolase: MDS_2456.

ADP-LDmanHep biosynthesis, sedoheptulose-7P => ADP-LDmanHep (module M00064, partly present)
Step 1: Sedoheptulose 7-phosphate <=> D-glycero-beta-D-manno-Heptose 7-phosphate (R05645, EC 5.3.1.28). Catalysed by D-sedoheptulose 7-phosphate isomerase: MDS_0997, MDS_1264.
Step 2: D-glycero-beta-D-manno-Heptose 7-phosphate <=> D-glycero-beta-D-manno-Heptose 1,7-bisphosphate. ATP + D-glycero-beta-D-manno-Heptose 7-phosphate <=> ADP + D-glycero-beta-D-manno-Heptose 1,7-bisphosphate (R05646, EC 2.7.1.167). Catalysed by D-beta-D-heptose 7-phosphate kinase / D-beta-D-heptose 1-phosphate adenosyltransferase: MDS_0670.
Step 3: D-glycero-beta-D-manno-Heptose 1,7-bisphosphate <=> D-glycero-beta-D-manno-Heptose 1-phosphate. D-glycero-beta-D-manno-Heptose 1,7-bisphosphate + H2O <=> D-glycero-beta-D-manno-Heptose 1-phosphate + Orthophosphate (R05647, EC 3.1.3.82). Catalysed by D-glycero-D-manno-heptose 1,7-bisphosphate phosphatase: MDS_0040.
Step 4: D-glycero-beta-D-manno-Heptose 1-phosphate <=> ADP-D-glycero-beta-D-manno-heptose. ATP + D-glycero-beta-D-manno-Heptose 1-phosphate <=> Diphosphate + ADP-D-glycero-beta-D-manno-heptose (R05644, EC 2.7.7.70). Catalysed by D-beta-D-heptose 7-phosphate kinase / D-beta-D-heptose 1-phosphate adenosyltransferase: MDS_0670.
Step 5: ADP-D-glycero-beta-D-manno-heptose <=> ADP-L-glycero-beta-D-manno-heptose. Reaction R05176. No gene is listed for this step.

Pantothenate biosynthesis, valine/L-aspartate => pantothenate (module M00119, partly present)
Step 1: L-Valine <=> 3-Methyl-2-oxobutanoic acid. Reaction R01214 (MDS_0651), as in step 5 of module M00019.
Step 2: 3-Methyl-2-oxobutanoic acid <=> 2-Dehydropantoate. 5,10-Methylenetetrahydrofolate + 3-Methyl-2-oxobutanoic acid + H2O <=> Tetrahydrofolate + 2-Dehydropantoate (R01226, EC 2.1.2.11). Catalysed by 3-methyl-2-oxobutanoate hydroxymethyltransferase: MDS_3896.
Step 3: 2-Dehydropantoate <=> (R)-Pantoate. (R)-Pantoate + NADP+ <=> 2-Dehydropantoate + NADPH + H+ (R02472, EC 1.1.1.169). Catalysed by 2-dehydropantoate 2-reductase: MDS_1025, MDS_2658, MDS_4205.
Step 4: New starting compound: L-Aspartate <=> beta-Alanine. Reaction R00489. No gene is listed for this step.
Step 5: (R)-Pantoate + beta-Alanine <=> Pantothenate. ATP + (R)-Pantoate + beta-Alanine <=> AMP + Diphosphate + Pantothenate (R02473, EC 6.3.2.1). Catalysed by pantoate--beta-alanine ligase: MDS_3897.

Purine degradation, xanthine => urea (module M00546, partly present)
Step 1: Xanthine <=> Urate. Reaction R02103 (MDS_1927, MDS_1926), as in step 7 of module M00958.
Step 2: Urate <=> 5-Hydroxyisourate. Reaction R02106 or R09514. No gene is listed for this step.
Step 3: 5-Hydroxyisourate <=> 5-Hydroxy-2-oxo-4-ureido-2,5-dihydro-1H-imidazole-5-carboxylate. 5-Hydroxyisourate + H2O <=> 5-Hydroxy-2-oxo-4-ureido-2,5-dihydro-1H-imidazole-5-carboxylate (R06601, EC 3.5.2.17). Catalysed by 5-hydroxyisourate hydrolase: MDS_1921.
Step 4: 5-Hydroxy-2-oxo-4-ureido-2,5-dihydro-1H-imidazole-5-carboxylate <=> (S)-Allantoin. 5-Hydroxy-2-oxo-4-ureido-2,5-dihydro-1H-imidazole-5-carboxylate <=> (S)-Allantoin + CO2 (R06604, EC 4.1.1.97). Catalysed by 2-oxo-4-hydroxy-4-carboxy-5-ureidoimidazoline decarboxylase: MDS_1919.
Step 5: (S)-Allantoin <=> Allantoate. (S)-Allantoin + H2O <=> Allantoate (R02425, EC 3.5.2.5). Catalysed by allantoinase: MDS_1920.
Step 6: Allantoate <=> Urea. Reaction R02422. No gene is listed for this step.

C10-C20 isoprenoid biosynthesis, bacteria (module M00364, partly present)
Step 1: Dimethylallyl diphosphate + Isopentenyl diphosphate <=> Geranyl diphosphate. Dimethylallyl diphosphate + Isopentenyl diphosphate <=> Diphosphate + Geranyl diphosphate (R01658, EC 2.5.1.1). Catalysed by geranylgeranyl diphosphate synthase, type II: MDS_4220.
Step 2: Geranyl diphosphate + Isopentenyl diphosphate <=> trans,trans-Farnesyl diphosphate. Geranyl diphosphate + Isopentenyl diphosphate <=> Diphosphate + trans,trans-Farnesyl diphosphate (R02003, EC 2.5.1.10). Catalysed by geranylgeranyl diphosphate synthase, type II: MDS_4220.
Step 3: trans,trans-Farnesyl diphosphate + Isopentenyl diphosphate <=> Geranylgeranyl diphosphate. trans,trans-Farnesyl diphosphate + Isopentenyl diphosphate <=> Diphosphate + Geranylgeranyl diphosphate (R02061, EC 2.5.1.29). Catalysed by geranylgeranyl diphosphate synthase, type II: MDS_4220.

C1-unit interconversion, prokaryotes (module M00140, partly present)
Step 1: Tetrahydrofolate <=> 5,10-Methylenetetrahydrofolate. Reaction R00945 (MDS_0862, MDS_0871, MDS_1373, MDS_1559, MDS_4451), as in step 4 of module M00975.
Step 2: 5,10-Methylenetetrahydrofolate <=> 5,10-Methenyltetrahydrofolate. 5,10-Methylenetetrahydrofolate + NADP+ <=> 5,10-Methenyltetrahydrofolate + NADPH (R01220, EC 1.5.1.5). Catalysed by methylenetetrahydrofolate dehydrogenase (NADP+) / methenyltetrahydrofolate cyclohydrolase: MDS_2148.
